ATP-driven transport in an organism or community that the file does not name
Subsystem of GCF_009876375.1 (pascalaldo/bigg_models_data), a genome-scale metabolic model of an organism or community that the file does not name. It holds 13 reactions and 22 genes.
The model file names no subsystems; reactions are grouped by the subsystem or pathway that their identifiers have in BiGG, VMH, KEGG or MetaCyc, so a group may be only a fragment of its pathway.

1. L-arginine transport via ABC system (ARGabc), EC 3.6.3.21
   L-Arginine [extracellular space] + ATP [cytosol] + H2O [cytosol] → ADP [cytosol] + L-Arginine [cytosol] + H+ [cytosol] + Phosphate [cytosol]
   Genes: CLOINNGCF_009876375_02785 or CLOINNGCF_009876375_05385 or CLOINNGCF_009876375_05390 or CLOINNGCF_009876375_06330 or (CLOINNGCF_009876375_22145 and CLOINNGCF_009876375_22150 and CLOINNGCF_009876375_22155)

2. L-asparagine transport via ABC system (ASNabc)
   L-Asparagine [extracellular space] + ATP [cytosol] + H2O [cytosol] → ADP [cytosol] + L-Asparagine [cytosol] + H+ [cytosol] + Phosphate [cytosol]
   Genes: CLOINNGCF_009876375_02785 or CLOINNGCF_009876375_05385 or CLOINNGCF_009876375_05390 or CLOINNGCF_009876375_06330

3. Glycine transport via ABC system (GLYabc)
   ATP [cytosol] + Glycine [extracellular space] + H2O [cytosol] → ADP [cytosol] + Glycine [cytosol] + H+ [cytosol] + Phosphate [cytosol]
   Genes: CLOINNGCF_009876375_02785 or CLOINNGCF_009876375_05385 or CLOINNGCF_009876375_05390 or CLOINNGCF_009876375_06330

4. L-lysine transport via ABC system (LYSabc), EC 3.6.3.21
   ATP [cytosol] + H2O [cytosol] + L-Lysine [extracellular space] → ADP [cytosol] + H+ [cytosol] + L-Lysine [cytosol] + Phosphate [cytosol]
   Genes: CLOINNGCF_009876375_02785 or CLOINNGCF_009876375_05385 or CLOINNGCF_009876375_05390 or CLOINNGCF_009876375_06330

5. NAabc
   ATP [cytosol] + H2O [cytosol] + Sodium [extracellular space] → ADP [cytosol] + H+ [cytosol] + Sodium [cytosol] + Phosphate [cytosol]
   Genes: CLOINNGCF_009876375_00245 or CLOINNGCF_009876375_08805 or CLOINNGCF_009876375_14625

6. NO3abc
   ATP [cytosol] + H2O [cytosol] + Nitrate [extracellular space] → ADP [cytosol] + H+ [cytosol] + Nitrate [cytosol] + Phosphate [cytosol]
   Genes: CLOINNGCF_009876375_18540 or CLOINNGCF_009876375_22000 or (CLOINNGCF_009876375_20925 and CLOINNGCF_009876375_20930 and CLOINNGCF_009876375_20935)

7. PHEabc
   ATP [cytosol] + H2O [cytosol] + L-Phenylalanine [extracellular space] → ADP [cytosol] + H+ [cytosol] + L-Phenylalanine [cytosol] + Phosphate [cytosol]
   Genes: CLOINNGCF_009876375_02785 or CLOINNGCF_009876375_05385 or CLOINNGCF_009876375_05390 or CLOINNGCF_009876375_06330

8. PPATabc
   ATP [cytosol] + H2O [cytosol] + Phosphonate [extracellular space] → ADP [cytosol] + H+ [cytosol] + Phosphate [cytosol] + Phosphonate [cytosol]
   Genes: CLOINNGCF_009876375_08460 or CLOINNGCF_009876375_08475

9. Raffinose transport via ABC system (import) (RAFFabc)
   ATP [cytosol] + H2O [cytosol] + Raffinose [extracellular space] → ADP [cytosol] + H+ [cytosol] + Phosphate [cytosol] + Raffinose [cytosol]

10. L-serine transport via ABC system (SERabc)
   ATP [cytosol] + H2O [cytosol] + L-Serine [extracellular space] → ADP [cytosol] + H+ [cytosol] + Phosphate [cytosol] + L-Serine [cytosol]
   Genes: CLOINNGCF_009876375_02785 or CLOINNGCF_009876375_05385 or CLOINNGCF_009876375_05390 or CLOINNGCF_009876375_06330

11. L-threonine transport via ABC system (THRabc)
   ATP [cytosol] + H2O [cytosol] + L-Threonine [extracellular space] → ADP [cytosol] + H+ [cytosol] + Phosphate [cytosol] + L-Threonine [cytosol]
   Genes: CLOINNGCF_009876375_02785 or CLOINNGCF_009876375_05385 or CLOINNGCF_009876375_05390 or CLOINNGCF_009876375_06330 or (CLOINNGCF_009876375_01445 and CLOINNGCF_009876375_01450 and CLOINNGCF_009876375_01455 and CLOINNGCF_009876375_01460 and CLOINNGCF_009876375_01465)

12. TRPabc
   ATP [cytosol] + H2O [cytosol] + L-Tryptophan [extracellular space] → ADP [cytosol] + H+ [cytosol] + Phosphate [cytosol] + L-Tryptophan [cytosol]
   Genes: CLOINNGCF_009876375_02785 or CLOINNGCF_009876375_05385 or CLOINNGCF_009876375_05390 or CLOINNGCF_009876375_06330

13. TYRabc
   ATP [cytosol] + H2O [cytosol] + L-Tyrosine [extracellular space] → ADP [cytosol] + H+ [cytosol] + Phosphate [cytosol] + L-Tyrosine [cytosol]
   Genes: CLOINNGCF_009876375_02785 or CLOINNGCF_009876375_05385 or CLOINNGCF_009876375_05390 or CLOINNGCF_009876375_06330